Transport, extracellular in Enterococcus faecalis B1586 (part 2 of 2)
Subsystem of AGORA2 Enterococcus faecalis B1586, a genome-scale metabolic model of Enterococcus faecalis B1586, version 2.01. It holds 174 reactions and 181 genes.

- ATP [cytosol] + Glycylphenylalanine [extracellular space] + H2O [cytosol] → ADP [cytosol] + Glycylphenylalanine [cytosol] + H+ [cytosol] + phosphate [cytosol]. Glycyl-L-phenylalanine transport via ABC system, encoded by (S99_RS13780 or S99_RS08445) or (S99_RS13770 or S99_RS08435) or (S99_RS08450 or S99_RS13775) or (S99_RS08125 or S99_RS08315 or S99_RS13755 or S99_RS16795 or S99_RS20130 or S99_RS20505 or S99_RS18105 or S99_RS14590 or S99_RS08430 or S99_RS06280 or S99_RS09810 or S99_RS13300).
- ATP [cytosol] + Glycylproline [extracellular space] + H2O [cytosol] → ADP [cytosol] + Glycylproline [cytosol] + H+ [cytosol] + phosphate [cytosol]. Glycyl-L-proline transport via ABC system, encoded by (S99_RS13780 or S99_RS08445) or (S99_RS13770 or S99_RS08435) or (S99_RS13775 or S99_RS08450) or (S99_RS16795 or S99_RS13755 or S99_RS08315 or S99_RS08125 or S99_RS13300 or S99_RS09810 or S99_RS08430 or S99_RS06280 or S99_RS14590 or S99_RS18105 or S99_RS20130 or S99_RS20505).
- ATP [cytosol] + Glycyl-L-tyrosine [extracellular space] + H2O [cytosol] → ADP [cytosol] + Glycyl-L-tyrosine [cytosol] + H+ [cytosol] + phosphate [cytosol]. Glycyl-L-tyrosine transport via ABC system, encoded by (S99_RS08445 or S99_RS13780) or (S99_RS13770 or S99_RS08435) or (S99_RS08450 or S99_RS13775) or (S99_RS20505 or S99_RS20130 or S99_RS18105 or S99_RS14590 or S99_RS08430 or S99_RS06280 or S99_RS13300 or S99_RS09810 or S99_RS08125 or S99_RS08315 or S99_RS13755 or S99_RS16795).
- Glycine [extracellular space] + H+ [extracellular space] ⇌ Glycine [cytosol] + H+ [cytosol]. Glycine Reversible Transport via Proton Symport, encoded by 1157345.3.2099_7.peg.
- Guanine [extracellular space] + H+ [extracellular space] → Guanine [cytosol] + H+ [cytosol]. guanine transport in via proton symport, no gene assigned.
- H2O [extracellular space] ⇌ H2O [cytosol]. H2O Transport via Diffusion, no gene assigned.
- ATP [cytosol] + H2O [cytosol] + Protoheme [extracellular space] → ADP [cytosol] + H+ [cytosol] + Protoheme [cytosol] + phosphate [cytosol]. Heme transport via ABC system (EC 3.6.3.41), no gene assigned.
- ATP [cytosol] + H2O [cytosol] + Hg2+ [cytosol] → ADP [cytosol] + H+ [cytosol] + Hg2+ [extracellular space] + phosphate [cytosol]. Mercury (Hg+2) ABC transporter, encoded by S99_RS05820 or S99_RS13075 or S99_RS13600 or S99_RS16250.
- H+ [extracellular space] + L-histidine [extracellular space] ⇌ H+ [cytosol] + L-histidine [cytosol]. L-histidine reversible transport via proton symport, no gene assigned.
- 4-Amino-5-hydroxymethyl-2-methylpyrimidine [extracellular space] + ATP [cytosol] + H2O [cytosol] → 4-Amino-5-hydroxymethyl-2-methylpyrimidine [cytosol] + ADP [cytosol] + H+ [cytosol] + phosphate [cytosol]. Hydroxymethylpyrimidine transport via ABC, encoded by 1157345.3.2923.peg.
- Hypoxanthine [extracellular space] ⇌ Hypoxanthine [cytosol]. Hypoxanthine Transport, encoded by S99_RS07600 or S99_RS14415.
- H+ [extracellular space] + L-isoleucine [extracellular space] ⇌ H+ [cytosol] + L-isoleucine [cytosol]. L-isoleucine reversible transport via proton symport, encoded by S99_RS10450.
- H+ [extracellular space] + Lactulose [extracellular space] ⇌ H+ [cytosol] + Lactulose [cytosol]. Lactulose transport via proton symport, no gene assigned.
- ATP [cytosol] + H2O [cytosol] + Lactose [extracellular space] → ADP [cytosol] + H+ [cytosol] + Lactose [cytosol] + phosphate [cytosol]. lactose transport via ABC system (import), no gene assigned.
- H+ [extracellular space] + L-leucine [extracellular space] ⇌ H+ [cytosol] + L-leucine [cytosol]. L-leucine reversible transport via proton symport, encoded by S99_RS10450.
- H+ [extracellular space] + L-lysine [extracellular space] ⇌ H+ [cytosol] + L-lysine [cytosol]. L-lysine reversible transport via proton symport, encoded by 1157345.3.1273_25.peg.
- H+ [extracellular space] + L-lactate [extracellular space] ⇌ H+ [cytosol] + L-lactate [cytosol]. L-Lactate Reversible Transport via Proton Symport, no gene assigned.
- ATP [cytosol] + H2O [cytosol] + Maltohexaose [extracellular space] → ADP [cytosol] + H+ [cytosol] + Maltohexaose [cytosol] + phosphate [cytosol]. maltohexaose transport via ABC system, encoded by S99_RS15980 or S99_RS15975 or S99_RS15985.
- ATP [cytosol] + H2O [cytosol] + maltotriose [extracellular space] → ADP [cytosol] + H+ [cytosol] + maltotriose [cytosol] + phosphate [cytosol]. Maltotriose transport via ABC system (EC 3.6.3), encoded by S99_RS15985 and S99_RS15980 and unknown gene and S99_RS15975.
- ATP [cytosol] + H2O [cytosol] + Maltose [extracellular space] → ADP [cytosol] + H+ [cytosol] + Maltose [cytosol] + phosphate [cytosol]. maltose transport via ABC system (EC 3.6.3.19), encoded by (S99_RS04345 and S99_RS04335 and S99_RS04340) or S99_RS13910 or (S99_RS15975 and S99_RS15980 and S99_RS15985).
- Maltose [extracellular space] + Phosphoenolpyruvate [cytosol] → Maltose 6-phosphate [cytosol] + Pyruvate [cytosol]. maltose transport via PEP:Pyr PTS, encoded by (S99_RS14005 or S99_RS09645) and S99_RS12850 and unknown gene and (S99_RS14005 or S99_RS09645).
- H+ [extracellular space] + L-malate [extracellular space] ⇌ H+ [cytosol] + L-malate [cytosol]. L-malate reversible transport via proton symport, no gene assigned.
- ATP [cytosol] + H2O [cytosol] + D-Mannose [extracellular space] → ADP [cytosol] + H+ [cytosol] + D-Mannose [cytosol] + phosphate [cytosol]. mannose transport via ABC transporter, no gene assigned.
- D-Mannose [extracellular space] + Phosphoenolpyruvate [cytosol] → D-Mannose 6-phosphate [cytosol] + Pyruvate [cytosol]. D-mannose transport via PEP:Pyr PTS, encoded by (S99_RS08920 or S99_RS08070 or S99_RS09620 or S99_RS18850) or (S99_RS12850 and (S99_RS11570 or S99_RS08080 or S99_RS09605 or S99_RS18860 or S99_RS20990 or S99_RS09610) and (S99_RS08075 or S99_RS08915 or S99_RS09615 or S99_RS18855) and (S99_RS18865 or S99_RS09610 or S99_RS08090) and unknown gene).
- ATP [cytosol] + H2O [cytosol] + L-methionyl-L-alanine [extracellular space] → ADP [cytosol] + H+ [cytosol] + L-methionyl-L-alanine [cytosol] + phosphate [cytosol]. L-methionyl-L-alanine transport via ABC system, encoded by (S99_RS13780 or S99_RS08445) or (S99_RS13770 or S99_RS08435) or (S99_RS08450 or S99_RS13775) or (S99_RS13755 or S99_RS08315 or S99_RS16795 or S99_RS08125 or S99_RS13300 or S99_RS09810 or S99_RS06280 or S99_RS08430 or S99_RS18105 or S99_RS20505 or S99_RS20130 or S99_RS14590).
- ATP [cytosol] + H2O [cytosol] + D-Methionine [extracellular space] → ADP [cytosol] + H+ [cytosol] + D-Methionine [cytosol] + phosphate [cytosol]. D-methionine transport via ABC system, encoded by unknown gene and (S99_RS19475 or S99_RS08845 or S99_RS05390) and (S99_RS19480 or S99_RS05395).
- ATP [cytosol] + H2O [cytosol] + L-Methionine Sulfoxide [extracellular space] → ADP [cytosol] + H+ [cytosol] + L-Methionine Sulfoxide [cytosol] + phosphate [cytosol]. L-methionine S-oxide transport via ABC system, encoded by unknown gene and (S99_RS05390 or S99_RS08845 or S99_RS19475) and (S99_RS19480 or S99_RS05395).
- ATP [cytosol] + H2O [cytosol] + L-methionine-R-sulfoxide [extracellular space] → ADP [cytosol] + H+ [cytosol] + L-methionine-R-sulfoxide [cytosol] + phosphate [cytosol]. L-methionine R-oxide transport via ABC system, encoded by (S99_RS19475 or S99_RS08845 or S99_RS05390) and (S99_RS19480 or S99_RS05395) and unknown gene.
- ATP [cytosol] + H2O [cytosol] + L-methionine [extracellular space] → ADP [cytosol] + H+ [cytosol] + L-methionine [cytosol] + phosphate [cytosol]. L-methionine transport via ABC system, encoded by 1157345.3.7_28.peg or 1157345.3.9_26.peg or 1157345.3.957_23.peg.
- Menaquinone 8 [cytosol] ⇌ Menaquinone 8 [extracellular space]. Menaquinone Secretion/ Uptake (Menaquinone 8), no gene assigned.
- D-Mannitol [extracellular space] + Phosphoenolpyruvate [cytosol] → D-Mannitol 1-phosphate [cytosol] + Pyruvate [cytosol]. mannitol transport via PEP:Pyr PTS, encoded by (S99_RS11350 or S99_RS11335) and (S99_RS11345 or S99_RS11325) and S99_RS12850 and (S99_RS11325 or S99_RS11345) and unknown gene.
- ATP [cytosol] + H2O [cytosol] + Mn2+ [extracellular space] → ADP [cytosol] + H+ [cytosol] + Mn2+ [cytosol] + phosphate [cytosol]. manganese transport via ABC system (EC 3.6.3.35), encoded by (S99_RS19455 or S99_RS12200) and (S99_RS12195 or S99_RS19450) and unknown gene and (S99_RS12190 or S99_RS19445).
- H+ [extracellular space] + Mn2+ [extracellular space] → H+ [cytosol] + Mn2+ [cytosol]. manganese transport in via proton symport, encoded by S99_RS14575 or S99_RS18615.
- Menaquinone 7 [cytosol] → Menaquinone 7 [extracellular space]. Menaquinone 7 secretion, no gene assigned.
- 5-Methyltetrahydrofolate [cytosol] → 5-Methyltetrahydrofolate [extracellular space]. Transport of Thf, Extracellular, no gene assigned.
- ATP [cytosol] + H2O [cytosol] + Nicotinate [extracellular space] → ADP [cytosol] + H+ [cytosol] + Nicotinate [cytosol] + phosphate [cytosol]. Nicotinic acid transport in via ABC transporter, encoded by 1157345.3.1941.peg.
- H+ [extracellular space] + Sodium [cytosol] ⇌ H+ [cytosol] + Sodium [extracellular space]. Sodium Proton Antiporter (H:Na Is 1:1), encoded by (S99_RS17080 or S99_RS10795) or (unknown gene and (S99_RS17080 or S99_RS10795)).
- Ammonium [extracellular space] ⇌ Ammonium [cytosol]. Transport of Ammonium ion (EC 3.2.1.18), no gene assigned.
- NMN [extracellular space] → NMN [cytosol]. NMN permease, encoded by 1157345.3.1752_8.peg.
- O2 [extracellular space] → O2 [cytosol]. O2 transport in via diffusion, no gene assigned.
- ATP [cytosol] + H2O [cytosol] + Lead [cytosol] → ADP [cytosol] + H+ [cytosol] + Lead [extracellular space] + phosphate [cytosol]. Lead (Pb+2) ABC transporter, encoded by S99_RS13600 or S99_RS16250 or S99_RS05820 or S99_RS13075.
- ATP [cytosol] + H2O [cytosol] + phosphate [extracellular space] → ADP [cytosol] + H+ [cytosol] + 2 phosphate [cytosol]. phosphate transport via ABC system (EC 3.6.3.27), encoded by S99_RS17945 and S99_RS17950 and (S99_RS17940 or S99_RS17935) and (S99_RS17955 or S99_RS17695).
- H+ [extracellular space] + phosphate [extracellular space] ⇌ H+ [cytosol] + phosphate [cytosol]. Transport of Orthophosphate (EC 3.2.1.18), encoded by S99_RS05130.
- ATP [cytosol] + H2O [cytosol] + (R)-Pantothenate [extracellular space] → ADP [cytosol] + H+ [cytosol] + phosphate [cytosol] + (R)-Pantothenate [cytosol]. Pantothenate transport via ECF transporter, no gene assigned.
- H+ [cytosol] + Diphosphate [cytosol] → H+ [extracellular space] + Diphosphate [extracellular space]. Diphosphate export via proton symport, encoded by S99_RS05130.
- ATP [cytosol] + H2O [cytosol] + L-proline [extracellular space] → ADP [cytosol] + H+ [cytosol] + phosphate [cytosol] + L-proline [cytosol]. L-proline transport via ABC system, encoded by S99_RS12670 or S99_RS12675.
- ATP [cytosol] + H2O [cytosol] + Putrescine [extracellular space] → ADP [cytosol] + H+ [cytosol] + phosphate [cytosol] + Putrescine [cytosol]. Putrescine-ABC transport (EC 3.6.3.31), encoded by (S99_RS15355 or S99_RS05940) and (S99_RS15360 or S99_RS05935) and unknown gene and (S99_RS05930 or S99_RS15370) and unknown genes and (S99_RS15365 or S99_RS05945).
- ATP [cytosol] + H2O [cytosol] + Pyridoxamine [extracellular space] → ADP [cytosol] + H+ [cytosol] + phosphate [cytosol] + Pyridoxamine [cytosol]. Pyridoxamine transport via ECF transporter, no gene assigned.
- ATP [cytosol] + H2O [cytosol] + Pyridoxine [extracellular space] → ADP [cytosol] + H+ [cytosol] + phosphate [cytosol] + Pyridoxine [cytosol]. Pyridoxine transport via ECF transporter, no gene assigned.
- ATP [cytosol] + H2O [cytosol] + Pyridoxal [extracellular space] → ADP [cytosol] + H+ [cytosol] + phosphate [cytosol] + Pyridoxal [cytosol]. Pyridoxal transport via ECF transporter, no gene assigned.
- ATP [cytosol] + H2O [cytosol] + Ubiquinone-8 [extracellular space] → ADP [cytosol] + H+ [cytosol] + phosphate [cytosol] + Ubiquinone-8 [cytosol]. Ubiquinone-8 uptake via ABC transporter, no gene assigned.
- R406 [cytosol] → R406 [extracellular space]. beta-glucuronidase reaction product export R406, no gene assigned.
- H+ [extracellular space] + R788 (Fostamatinib) [extracellular space] → H+ [cytosol] + R788 (Fostamatinib) [cytosol]. R788 (Fostamatinib) transport in via proton symport, no gene assigned.
- H+ [extracellular space] + Riboflavin [extracellular space] → H+ [cytosol] + Riboflavin [cytosol]. riboflavin transport in via proton symport, encoded by S99_RS16920.
- Riboflavin [extracellular space] ⇌ Riboflavin [cytosol]. Postulated Transport Reaction, encoded by 1157345.3.2358.peg.
- Phosphoenolpyruvate [cytosol] + Salicin [extracellular space] → Pyruvate [cytosol] + Salicin 6-phosphate [cytosol]. salicin transport via PEP:Pyr PTS, encoded by (S99_RS17235 or S99_RS05700 or S99_RS10675) and (S99_RS10675 or S99_RS17235 or S99_RS05700) and S99_RS12850 and unknown gene and (S99_RS10675 or S99_RS05700 or S99_RS17235).
- Phosphoenolpyruvate [cytosol] + D-glucitol [extracellular space] → Pyruvate [cytosol] + D-Sorbitol 6-phosphate [cytosol]. D sorbitol transport via PEPPyr PTS, encoded by S99_RS09370 and unknown gene and S99_RS09380 and S99_RS12850 and S99_RS09375.
- H+ [extracellular space] + L-serine [extracellular space] ⇌ H+ [cytosol] + L-serine [cytosol]. L-serine reversible transport via proton symport, no gene assigned.
- H+ [extracellular space] + sulfate [extracellular space] ⇌ H+ [cytosol] + sulfate [cytosol]. sulfate transport in via proton symport, encoded by S99_RS13825 or S99_RS07945.
- ATP [cytosol] + H2O [cytosol] + Spermidine [extracellular space] → ADP [cytosol] + H+ [cytosol] + phosphate [cytosol] + Spermidine [cytosol]. spermidine transport via ABC system (EC 3.6.3.31), encoded by unknown genes and (S99_RS15365 or S99_RS05945) and (S99_RS05940 or S99_RS15355) and (S99_RS05930 or S99_RS15370) and unknown gene and (S99_RS05935 or S99_RS15360).
- H+ [extracellular space] + Succinate [extracellular space] ⇌ H+ [cytosol] + Succinate [cytosol]. succinate transport via proton symport, no gene assigned.
- Phosphoenolpyruvate [cytosol] + Sucrose [extracellular space] → Pyruvate [cytosol] + Sucrose 6-phosphate [cytosol]. sucrose transport via PEP:Pyr PTS (EC 2.7.1.69), encoded by unknown gene and (S99_RS12055 or S99_RS17205 or S99_RS05095) and S99_RS12850 and (S99_RS05095 or S99_RS12055 or S99_RS17205).
- 5,6,7,8-Tetrahydrofolate [cytosol] → 5,6,7,8-Tetrahydrofolate [extracellular space]. Tetrahydrofolate secretion, no gene assigned.
- ATP [cytosol] + H2O [cytosol] + Thiamin [extracellular space] → ADP [cytosol] + H+ [cytosol] + phosphate [cytosol] + Thiamin [cytosol]. thiamine transport via ABC system, encoded by 1157345.3.821.peg.
- H+ [cytosol] + Thiamin [extracellular space] ⇌ H+ [extracellular space] + Thiamin [cytosol]. Thiamine Transport in via Proton Antiport, encoded by S99_RS09190.
- H+ [extracellular space] + L-threonine [extracellular space] ⇌ H+ [cytosol] + L-threonine [cytosol]. L-threonine reversible transport via proton symport, no gene assigned.
- H+ [extracellular space] + Trimethylamine N-oxide [extracellular space] ⇌ H+ [cytosol] + Trimethylamine N-oxide [cytosol]. Trimethylamine N-oxide transport via proton symport, reversible, no gene assigned.
- H+ [extracellular space] + trimethylamine [extracellular space] ⇌ H+ [cytosol] + trimethylamine [cytosol]. Trimethylamine transport via proton symport, reversible, no gene assigned.
- Phosphoenolpyruvate [cytosol] + Trehalose [extracellular space] → Pyruvate [cytosol] + alpha,alpha-Trehalose 6-phosphate [cytosol]. trehalose transport via PEP:Pyr PTS (EC 2.7.1.69), encoded by S99_RS04295 and unknown gene and S99_RS04295 and S99_RS12850.
- H+ [extracellular space] + L-tryptophan [extracellular space] ⇌ H+ [cytosol] + L-tryptophan [cytosol]. L-tryptophan reversible transport via proton symport, no gene assigned.
- H+ [extracellular space] + Tyramine [extracellular space] ⇌ H+ [cytosol] + Tyramine [cytosol]. Tyramine transport in via proton symport reversible, no gene assigned.
- H+ [extracellular space] + L-tyrosine [extracellular space] ⇌ H+ [cytosol] + L-tyrosine [cytosol]. L-tyrosine reversible transport via proton symport, encoded by 1157345.3.1651.peg.
- H+ [extracellular space] + uracil [extracellular space] → H+ [cytosol] + uracil [cytosol]. uracil transport in via proton symport, encoded by S99_RS09190 or S99_RS17770.
- H+ [extracellular space] + L-valine [extracellular space] ⇌ H+ [cytosol] + L-valine [cytosol]. L-valine reversible transport via proton symport, encoded by S99_RS10450.
- H+ [extracellular space] + Xanthine [extracellular space] → H+ [cytosol] + Xanthine [cytosol]. xanthine transport in via proton symport, encoded by 1157345.3.152.peg.
- ATP [cytosol] + H2O [cytosol] + Zinc [extracellular space] → ADP [cytosol] + H+ [cytosol] + phosphate [cytosol] + Zinc [cytosol]. zinc transport via ABC system (EC 3.6.3.5), encoded by S99_RS09785 and S99_RS09780 and S99_RS09790.
- L-glutamate [extracellular space] + Sodium [extracellular space] → L-glutamate [cytosol] + Sodium [cytosol]. Major Facilitator (Mfs) Tcdb:2.A.18.6.3, encoded by S99_RS11235.
- Chloride [extracellular space] ⇌ Chloride [cytosol]. Major Facilitator(MFS) TCDB:2.A.1.14.6, encoded by S99_RS07960.
- 7-Aminoclonazepam [extracellular space] ⇌ 7-Aminoclonazepam [cytosol]. 7-Aminoclonazepam transport, reversible, hypothetical reaction, no gene assigned.
- 7-Amino Nitrozepam [extracellular space] ⇌ 7-Amino Nitrozepam [cytosol]. 7-Amino Nitrozepam transport, reversible, hypothetical reaction, no gene assigned.
- Chloramphenicol [extracellular space] ⇌ Chloramphenicol [cytosol]. Chloramphenicol transport, reversible, hypothetical reaction, no gene assigned.
- Clonazepam [extracellular space] ⇌ Clonazepam [cytosol]. Clonazepam transport, reversible, hypothetical reaction, no gene assigned.
- Nitrosochloramphenicol [extracellular space] ⇌ Nitrosochloramphenicol [cytosol]. Nitrosochloramphenicol transport, reversible, hypothetical reaction, no gene assigned.
- Nitrazepam, Benzalin, Neozepam [extracellular space] ⇌ Nitrazepam, Benzalin, Neozepam [cytosol]. Nitrazepam transport, reversible, hypothetical reaction, no gene assigned.
- ATP [cytosol] + Cu2+ [extracellular space] + H2O [cytosol] → ADP [cytosol] + Cu2+ [cytosol] + H+ [cytosol] + phosphate [cytosol]. Copper transport via ABC system (EC 3.6.3.4), encoded by S99_RS16250 or S99_RS10805 or S99_RS13600 or S99_RS13075 or S99_RS05820.
- ATP [cytosol] + Cu2+ [cytosol] + H2O [cytosol] → ADP [cytosol] + Cu2+ [extracellular space] + H+ [cytosol] + phosphate [cytosol]. Copper export via ATPase (EC 3.6.3, 3.6.3.4), encoded by S99_RS16250 or S99_RS10805 or S99_RS13600 or S99_RS13075 or S99_RS05820.
- ATP [cytosol] + H2O [cytosol] + potassium [extracellular space] → ADP [cytosol] + H+ [extracellular space] + potassium [cytosol] + phosphate [cytosol]. H+/K+ Gastric/Non-Gastric P-ATPase And ABC ATPase (EC 3.6.3.10, 3.6.3.12), encoded by S99_RS12150 or S99_RS12145 or S99_RS12155.
- potassium [extracellular space] ⇌ potassium [cytosol]. potassium transport via uniport reversible (facilitated diffusion), no gene assigned.
- H+ [extracellular space] + potassium [cytosol] → H+ [cytosol] + potassium [extracellular space]. potassium proton antiporter irreversible, encoded by S99_RS10790 or S99_RS07175.
- potassium [cytosol] + Ammonium [extracellular space] → potassium [extracellular space] + Ammonium [cytosol]. ammonium transport out via K+ antiport, encoded by S99_RS12045.
- ATP [cytosol] + H2O [cytosol] + magnesium [extracellular space] → ADP [cytosol] + H+ [cytosol] + magnesium [cytosol] + phosphate [cytosol]. magnesium transport via ABC system (EC 3.6.3.2), no gene assigned.
- magnesium [cytosol] ⇌ magnesium [extracellular space]. magnesium transport in/out via permease (no H+), encoded by S99_RS14140.
- ATP [cytosol] + H2O [cytosol] + D-ribose [cytosol] → ADP [cytosol] + H+ [cytosol] + phosphate [cytosol] + D-ribose [extracellular space]. D-ribose transport out via ABC system, encoded by unknown gene and S99_RS07740 and unknown genes.
- ATP [cytosol] + H2O [cytosol] + D-ribose [extracellular space] → ADP [cytosol] + H+ [cytosol] + phosphate [cytosol] + D-ribose [cytosol]. D-ribose transport via ABC system (EC 3.6.3.17), encoded by unknown genes and S99_RS07740) or S99_RS07735.